Thiamine metabolism - Rhodopseudomonas sp. P2A-2r
KEGG pathway rhor00730
Organism: Rhodopseudomonas sp. P2A-2r (Prokaryotes > Bacteria > Alphaproteobacteria > Rhodopseudomonas)
The steps and any description are KEGG's general ones. This genome's genes are matched to them by orthology.
Only part of this genome's gene assignments is listed here.
Class: Metabolism > Metabolism of cofactors and vitamins

Thiamine biosynthesis, prokaryotes, AIR (+ DXP/tyrosine) => TMP/TPP (module M00127, partly present)
1) Sulfur-carrier protein => Adenylyl-[sulfur-carrier protein]. Reaction R07459.
2) Adenylyl-[sulfur-carrier protein] => Thiocarboxy-[sulfur-carrier protein]. Reaction R07461.
3) New starting compound: L-Tyrosine => Iminoglycine. Reaction R10246.
4) 1-Deoxy-D-xylulose 5-phosphate + Iminoglycine + Thiocarboxy-[sulfur-carrier protein] => 2-[(2R,5Z)-2-Carboxy-4-methylthiazol-5(2H)-ylidene]ethyl phosphate. 1-Deoxy-D-xylulose 5-phosphate + Iminoglycine + Thiocarboxy-[sulfur-carrier protein] <=> 2-[(2R,5Z)-2-Carboxy-4-methylthiazol-5(2H)-ylidene]ethyl phosphate + Sulfur-carrier protein + 2 H2O (R10247, EC 2.8.1.10). Catalysed by thiazole synthase: ONR75_27890.
5) 2-[(2R,5Z)-2-Carboxy-4-methylthiazol-5(2H)-ylidene]ethyl phosphate => 2-(2-Carboxy-4-methylthiazol-5-yl)ethyl phosphate. Reaction R09977.
6) New starting compound: Aminoimidazole ribotide => 4-Amino-2-methyl-5-(phosphooxymethyl)pyrimidine. Aminoimidazole ribotide + S-Adenosyl-L-methionine <=> 4-Amino-2-methyl-5-(phosphooxymethyl)pyrimidine + 5'-Deoxyadenosine + L-Methionine + Formate + CO (R03472, EC 4.1.99.17). Catalysed by phosphomethylpyrimidine synthase: thiC (ONR75_27905).
7) 4-Amino-2-methyl-5-(phosphooxymethyl)pyrimidine => 4-Amino-5-hydroxymethyl-2-methylpyrimidine diphosphate. ATP + 4-Amino-2-methyl-5-(phosphooxymethyl)pyrimidine <=> ADP + 4-Amino-5-hydroxymethyl-2-methylpyrimidine diphosphate (R04509, EC 2.7.4.7). Catalysed by hydroxymethylpyrimidine/phosphomethylpyrimidine kinase: thiD (ONR75_11985).
8) 4-Amino-5-hydroxymethyl-2-methylpyrimidine diphosphate + 2-(2-Carboxy-4-methylthiazol-5-yl)ethyl phosphate => Thiamin monophosphate. 4-Amino-5-hydroxymethyl-2-methylpyrimidine diphosphate + 2-(2-Carboxy-4-methylthiazol-5-yl)ethyl phosphate <=> Thiamin monophosphate + Diphosphate + CO2 (R10712, EC 2.5.1.3). Catalysed by thiamine-phosphate pyrophosphorylase: ONR75_27005, ONR75_27895.
9) Thiamin monophosphate => Thiamin diphosphate. ATP + Thiamin monophosphate <=> ADP + Thiamin diphosphate (R00617, EC 2.7.4.16). Catalysed by thiamine-monophosphate kinase: thiL (ONR75_15560).

Thiamine salvage pathway, HMP/HET => TMP (module M00899, partly present)
1) 5-(2-Hydroxyethyl)-4-methylthiazole => 4-Methyl-5-(2-phosphooxyethyl)thiazole. Reaction R04448.
2) New starting compound: 4-Amino-5-hydroxymethyl-2-methylpyrimidine => 4-Amino-2-methyl-5-(phosphooxymethyl)pyrimidine. ATP + 4-Amino-5-hydroxymethyl-2-methylpyrimidine <=> ADP + 4-Amino-2-methyl-5-(phosphooxymethyl)pyrimidine (R03471, EC 2.7.1.49). Catalysed by hydroxymethylpyrimidine/phosphomethylpyrimidine kinase: thiD.
3) 4-Amino-2-methyl-5-(phosphooxymethyl)pyrimidine => 4-Amino-5-hydroxymethyl-2-methylpyrimidine diphosphate. Reaction R04509 (thiD), as in step 7 of module M00127.
4) 4-Amino-5-hydroxymethyl-2-methylpyrimidine diphosphate + 4-Methyl-5-(2-phosphooxyethyl)thiazole => Thiamin monophosphate. 4-Amino-5-hydroxymethyl-2-methylpyrimidine diphosphate + 4-Methyl-5-(2-phosphooxyethyl)thiazole <=> Diphosphate + Thiamin monophosphate (R03223, EC 2.5.1.3). Catalysed by thiamine-phosphate pyrophosphorylase: ONR75_27005, ONR75_27895.

Further reactions
* Thiamin monophosphate => Thiamine. Thiamin monophosphate + H2O <=> Thiamine + Orthophosphate (R02135, EC 3.1.3.1). Catalysed by alkaline phosphatase: ONR75_02055.
* Thiamin diphosphate => Thiamin triphosphate. Thiamin diphosphate + ADP <=> Thiamin triphosphate + AMP (R11319, EC 2.7.4.3). Catalysed by adenylate kinase: ONR75_14270.
* Thiamine => 4-Amino-5-hydroxymethyl-2-methylpyrimidine + 5-(2-Hydroxyethyl)-4-methylthiazole. Thiamine + H2O <=> 4-Amino-5-hydroxymethyl-2-methylpyrimidine + 5-(2-Hydroxyethyl)-4-methylthiazole + H+ (R02133, EC 3.5.99.2). Catalysed by thiaminase (transcriptional activator TenA): ONR75_20590.
* 4-Amino-5-aminomethyl-2-methylpyrimidine => 4-Amino-5-hydroxymethyl-2-methylpyrimidine. 4-Amino-5-aminomethyl-2-methylpyrimidine + H2O <=> 4-Amino-5-hydroxymethyl-2-methylpyrimidine + Ammonia (R09993, EC 3.5.99.2). Catalysed by thiaminase (transcriptional activator TenA): ONR75_20590.
* D-Glyceraldehyde 3-phosphate + Pyruvate => 1-Deoxy-D-xylulose 5-phosphate. Pyruvate + D-Glyceraldehyde 3-phosphate <=> 1-Deoxy-D-xylulose 5-phosphate + CO2 (R05636, EC 2.2.1.7). Catalysed by 1-deoxy-D-xylulose-5-phosphate synthase: dxs (ONR75_08245).
* [Enzyme]-cysteine + L-Cysteine => [Enzyme]-S-sulfanylcysteine. [Enzyme]-cysteine + L-Cysteine <=> [Enzyme]-S-sulfanylcysteine + L-Alanine (R07460, EC 2.8.1.7). Catalysed by cysteine desulfurase: nifS (ONR75_06175), ONR75_16845.
